A KEGG organism pathway
Organism: Achromobacter sp. ES-001 (Prokaryotes > Bacteria > Betaproteobacteria > Achromobacter)
Projected from a reference pathway through KEGG orthologs, so not all of it need apply to this organism.

Genes
rnc (KYT87_06575): (GenBank) ribonuclease III [K03685; EC 3.1.26.3]
orn (KYT87_07495): (GenBank) oligoribonuclease [K13288; EC 3.1.-.-]

Name of this pathway: Ribosome biogenesis in eukaryotes - Achromobacter sp. ES-001
KEGG pathway acha03008
Class: Genetic Information Processing > Translation
